Membrane Lipid Metabolism in Oceanobacillus massiliensis str N diop Ndiop
Subsystem of EMBL GEMs Oceanobacillus massiliensis str N diop Ndiop, a genome-scale metabolic model of Oceanobacillus massiliensis str N diop Ndiop. It holds 41 reactions and 14 genes.
The model file names no subsystems; reactions are grouped by the subsystem or pathway that their identifiers have in BiGG, VMH, KEGG or MetaCyc, so a group may be only a fragment of its pathway.

1. Acyl-CoA dehydrogenase (octanoyl-CoA), EC 1.3.99.3
   FAD + Octanoyl-CoA (n-C8:0CoA) ⇌ FADH2 + Trans-Oct-2-enoyl-CoA  (cytosol)

2. 3-hydroxyacyl-CoA dehydratase (3-hydroxyoctanoyl-CoA), EC 4.2.1.74
   (S)-3-Hydroxyoctanoyl-CoA ⇌ H2O + Trans-Oct-2-enoyl-CoA  (cytosol)
   Genes: WP_010647929.1 or WP_010649085.1 or WP_010649495.1 or WP_044476929.1

3. 3-cis-2-trans-enoyl-CoA isomerase, EC 5.3.3.8
   Tetradecenoyl-CoA (n-C14:1CoA) ⇌ Trans-Tetradec-2-enoyl-CoA  (cytosol)
   Genes: WP_010647929.1 or WP_010648050.1

4. 3-hydroxyacyl-CoA dehydratase (3-hydroxytetradecanoyl-CoA), EC 4.2.1.74
   (S)-3-Hydroxytetradecanoyl-CoA ⇌ H2O + Trans-Tetradec-2-enoyl-CoA  (cytosol)
   Genes: WP_010647929.1 or WP_010649085.1 or WP_010649495.1 or WP_044476929.1

5. 3-cis-2-trans-enoyl-CoA isomerase, EC 5.3.3.8
   Hexadecenoyl-CoA (n-C16:1CoA) ⇌ Trans-Hexadec-2-enoyl-CoA  (cytosol)
   Genes: WP_010647929.1 or WP_010648050.1

6. 3-hydroxyacyl-CoA dehydratase (3-hydroxyhexadecanoyl-CoA), EC 4.2.1.74
   (S)-3-Hydroxyhexadecanoyl-CoA ⇌ H2O + Trans-Hexadec-2-enoyl-CoA  (cytosol)
   Genes: WP_010647929.1 or WP_010649085.1 or WP_010649495.1 or WP_044476929.1

7. 3-cis-2-trans-enoyl-CoA isomerase, EC 5.3.3.8
   Octadecenoyl-CoA (n-C18:1CoA) ⇌ Trans-Octadec-2-enoyl-CoA  (cytosol)
   Genes: WP_010647929.1 or WP_010648050.1

8. 3-hydroxyacyl-CoA dehydratase (3-hydroxyoctadecanoyl-CoA), EC 4.2.1.134
   (S)-3-Hydroxyoctadecanoyl-CoA ⇌ H2O + Trans-Octadec-2-enoyl-CoA  (cytosol)
   Genes: WP_010647929.1

9. Acetyl-CoA C-acetyltransferase, EC 2.3.1.9
   2 Acetyl-CoA ⇌ Acetoacetyl-CoA + CoA  (cytosol)
   Genes: WP_010647525.1 or WP_010648420.1

10. 3-hydroxyacyl-CoA dehydrogenase (acetoacetyl-CoA), EC 1.1.1.35
   Acetoacetyl-CoA + H+ + NADH ⇌ (S)-3-Hydroxybutanoyl-CoA + NAD+  (cytosol)
   Genes: WP_010650432.1

11. 3-hydroxyacyl-CoA dehydratase (3-hydroxybutanoyl-CoA), EC 4.2.1.55
   (S)-3-Hydroxybutanoyl-CoA ⇌ Crotonoyl-CoA + H2O  (cytosol)
   Genes: WP_010647929.1 or WP_010649495.1

12. 3-hydroxyacyl-CoA dehydrogenase (acetoacetyl-CoA), EC 1.1.1.35
   (S)-3-Hydroxybutanoyl-CoA + NAD+ → Acetoacetyl-CoA + H+ + NADH  (cytosol)
   Genes: WP_010648050.1

13. Acetyl-CoA C-acyltransferase (butanoyl-CoA) (r), EC 2.3.1.9
   Acetyl-CoA + Butanoyl-CoA ⇌ 3-Oxohexanoyl-CoA + CoA  (cytosol)
   Genes: WP_010647390.1 or WP_010647525.1

14. 3-hydroxyacyl-CoA dehydrogenase (3-oxohexanoyl-CoA), EC 1.1.1.35
   3-Oxohexanoyl-CoA + H+ + NADH ⇌ (S)-3-Hydroxyhexanoyl-CoA + NAD+  (cytosol)
   Genes: WP_010647391.1 or WP_010650432.1

15. 3-hydroxyacyl-CoA dehydratase (3-hydroxyhexanoyl-CoA), EC 4.2.1.74
   (S)-3-Hydroxyhexanoyl-CoA ⇌ H2O + Trans-Hex-2-enoyl-CoA  (cytosol)
   Genes: WP_010647929.1 or WP_010649085.1 or WP_010649495.1 or WP_044476929.1

16. 3-hydroxyacyl-CoA dehydrogenase (3-oxohexanoyl-CoA), EC 1.1.1.35
   (S)-3-Hydroxyhexanoyl-CoA + NAD+ → 3-Oxohexanoyl-CoA + H+ + NADH  (cytosol)
   Genes: WP_010648050.1

17. Acetyl-CoA C-acyltransferase (hexanoyl-CoA) (r), EC 2.3.1.9
   Acetyl-CoA + Hexanoyl-CoA (n-C6:0CoA) ⇌ 3-Oxooctanoyl-CoA + CoA  (cytosol)
   Genes: WP_010647390.1 or WP_010647525.1

18. 3-hydroxyacyl-CoA dehydrogenase (3-oxooctanoyl-CoA), EC 1.1.1.35
   3-Oxooctanoyl-CoA + H+ + NADH ⇌ (S)-3-Hydroxyoctanoyl-CoA + NAD+  (cytosol)
   Genes: WP_010647391.1 or WP_010650432.1

19. 3-hydroxyacyl-CoA dehydrogenase (3-oxooctanoyl-CoA), EC 1.1.1.35
   (S)-3-Hydroxyoctanoyl-CoA + NAD+ → 3-Oxooctanoyl-CoA + H+ + NADH  (cytosol)
   Genes: WP_010648050.1

20. Acetyl-CoA C-acyltransferase (octanoyl-CoA) (r), EC 2.3.1.9
   Acetyl-CoA + Octanoyl-CoA (n-C8:0CoA) ⇌ 3-Oxodecanoyl-CoA + CoA  (cytosol)
   Genes: WP_010647390.1 or WP_010647525.1

21. 3-hydroxyacyl-CoA dehydrogenase (3-oxodecanoyl-CoA), EC 1.1.1.35
   3-Oxodecanoyl-CoA + H+ + NADH ⇌ (S)-3-Hydroxydecanoyl-CoA + NAD+  (cytosol)
   Genes: WP_010647391.1 or WP_010650432.1

22. 3-hydroxyacyl-CoA dehydratase (3-hydroxydecanoyl-CoA), EC 4.2.1.74
   (S)-3-Hydroxydecanoyl-CoA ⇌ Trans-Dec-2-enoyl-CoA + H2O  (cytosol)
   Genes: WP_010647929.1 or WP_010649085.1 or WP_010649495.1 or WP_044476929.1

23. 3-hydroxyacyl-CoA dehydrogenase (3-oxodecanoyl-CoA), EC 1.1.1.35
   (S)-3-Hydroxydecanoyl-CoA + NAD+ → 3-Oxodecanoyl-CoA + H+ + NADH  (cytosol)
   Genes: WP_010648050.1

24. Acetyl-CoA C-acyltransferase (decanoyl-CoA) (r), EC 2.3.1.9
   3-Oxododecanoyl-CoA + CoA → Acetyl-CoA + Decanoyl-CoA (n-C10:0CoA)  (cytosol)
   Genes: WP_010647525.1

25. Acetyl-CoA C-acyltransferase (dodecanoyl-CoA) (r), EC 2.3.1.9
   Acetyl-CoA + Dodecanoyl-CoA (n-C12:0CoA) ⇌ 3-Oxotetradecanoyl-CoA + CoA  (cytosol)
   Genes: WP_010647525.1

26. 3-hydroxyacyl-CoA dehydrogenase (3-oxotetradecanoyl-CoA), EC 1.1.1.35
   3-Oxotetradecanoyl-CoA + H+ + NADH ⇌ (S)-3-Hydroxytetradecanoyl-CoA + NAD+  (cytosol)
   Genes: WP_010647391.1 or WP_010650432.1

27. 3-hydroxyacyl-CoA dehydrogenase (3-oxotetradecanoyl-CoA), EC 1.1.1.35
   (S)-3-Hydroxytetradecanoyl-CoA + NAD+ → 3-Oxotetradecanoyl-CoA + H+ + NADH  (cytosol)
   Genes: WP_010648050.1

28. Acetyl-CoA C-acyltransferase (tetradecanoyl-CoA) (r), EC 2.3.1.9
   Acetyl-CoA + Tetradecanoyl-CoA (n-C14:0CoA) ⇌ 3-Oxohexadecanoyl-CoA + CoA  (cytosol)
   Genes: WP_010647390.1 or WP_010647525.1

29. 3-hydroxyacyl-CoA dehydrogenase (3-oxohexadecanoyl-CoA), EC 1.1.1.35
   3-Oxohexadecanoyl-CoA + H+ + NADH ⇌ (S)-3-Hydroxyhexadecanoyl-CoA + NAD+  (cytosol)
   Genes: WP_010647391.1 or WP_010650432.1

30. 3-hydroxyacyl-CoA dehydrogenase (3-oxohexadecanoyl-CoA), EC 1.1.1.35
   (S)-3-Hydroxyhexadecanoyl-CoA + NAD+ → 3-Oxohexadecanoyl-CoA + H+ + NADH  (cytosol)
   Genes: WP_010648050.1

31. Acetyl-CoA acyltransferase (hexadecanoyl-CoA), (r)
   3-Oxooctadecanoyl-CoA + CoA ⇌ Acetyl-CoA + Palmitoyl-CoA (n-C16:0CoA)  (cytosol)
   Genes: WP_010647525.1

32. Acetyl-CoA carboxylase, EC 6.4.1.2
   Acetyl-CoA + ATP + Bicarbonate → ADP + H+ + Malonyl-CoA + Phosphate  (cytosol)
   Genes: WP_010649087.1 and WP_010650791.1

33. Malonyl-CoA-ACP transacylase, EC 2.3.1.86
   Acyl carrier protein + Malonyl-CoA ⇌ CoA + Malonyl-[acyl-carrier protein]  (cytosol)

34. Beta-ketoacyl-ACP synthase, EC 2.3.1.86
   Acetyl-ACP + H+ + Malonyl-[acyl-carrier protein] → Acyl carrier protein + Acetoacetyl-ACP + CO2  (cytosol)
   Genes: WP_010651517.1

35. Acetyl-CoA ACP transacylase, EC 2.3.1.86
   Acyl carrier protein + Acetyl-CoA ⇌ Acetyl-ACP + CoA  (cytosol)
   Genes: WP_010651517.1 or (WP_010649376.1 and WP_010651517.1)

36. Beta-ketoacyl-ACP synthase (2), EC 2.3.1.180
   Acetyl-CoA + H+ + Malonyl-[acyl-carrier protein] → Acetoacetyl-ACP + CO2 + CoA  (cytosol)
   Genes: WP_010651517.1

37. Malonyl-ACP decarboxylase, EC 4.1.1.87
   H+ + Malonyl-[acyl-carrier protein] → Acetyl-ACP + CO2  (cytosol)
   Genes: WP_010651517.1

38. 3-hydroxyacyl-CoA dehydrogenase (3-oxododecanoyl-CoA), EC 1.1.1.35
   3-Oxododecanoyl-CoA + H+ + NADH ⇌ (S)-3-Hydroxydodecanoyl-CoA + NAD+  (cytosol)
   Genes: WP_010647391.1 or WP_010650432.1

39. 3-hydroxyacyl-CoA dehydrogenase (3-oxododecanoyl-CoA), EC 1.1.1.35
   (S)-3-Hydroxydodecanoyl-CoA + NAD+ → 3-Oxododecanoyl-CoA + H+ + NADH  (cytosol)
   Genes: WP_010648050.1

40. 3-hydroxyacyl-CoA dehydrogenase (3-oxooctadecanoyl-CoA), peroxisomal, EC 1.1.1.35
   3-Oxooctadecanoyl-CoA + H+ + NADH ⇌ (S)-3-Hydroxyoctadecanoyl-CoA + NAD+  (cytosol)
   Genes: WP_010650432.1

41. 3-hydroxyacyl-CoA dehydrogenase (3-oxooctadecanoyl-CoA), EC 1.1.1.35
   (S)-3-Hydroxyoctadecanoyl-CoA + NAD+ → 3-Oxooctadecanoyl-CoA + H+ + NADH  (cytosol)
   Genes: WP_010648050.1